# Ascorbate and aldarate metabolism - Pseudomonas aeruginosa RP73
KEGG pathway prp00053
Organism: Pseudomonas aeruginosa RP73 (Prokaryotes > Bacteria > other Gammaproteobacteria > Pseudomonas)
Derived from the reference map by orthology, which does not show that the pathway is active here.
Class: Metabolism > Carbohydrate metabolism

## Reactions
UDP-glucose => UDP-glucuronate. UDP-glucose + H2O + 2 NAD+ <=> UDP-glucuronate + 2 NADH + 2 H+ (R00286, EC 1.1.1.22). Catalysed by UDPglucose 6-dehydrogenase: M062_10535, M062_18850.
D-Glucuronolactone <=> D-Glucarate. D-Glucuronolactone + NAD+ + 2 H2O <=> D-Glucarate + NADH + H+ (R02957, EC 1.2.1.3). Catalysed by aldehyde dehydrogenase (NAD+): M062_25845.
2,5-Dioxopentanoate <=> 2-Oxoglutarate. 2,5-Dioxopentanoate + NADP+ + H2O <=> 2-Oxoglutarate + NADPH + H+ (R00264, EC 1.2.1.26, 1.2.1.3). Catalysed by aldehyde dehydrogenase (NAD+): M062_25845; 2,5-dioxopentanoate dehydrogenase: M062_06820, M062_11495.
L-Lyxonate => 2-Dehydro-3-deoxy-L-arabinonate. L-Lyxonate <=> 2-Dehydro-3-deoxy-L-arabinonate + H2O (R12761, EC 4.2.1.176). Catalysed by L-lyxonate dehydratase: M062_11485.
